AGORA2 Acinetobacter calcoaceticus ANC 3811: Heme synthesis
Organism: Acinetobacter calcoaceticus ANC 3811
9 reactions and 8 genes.

reaction | equation | compartment | EC | gene rule | PMID
FCLTc: Ferrochelatase, Cytosol | Fe2+ + Protoporphyrin → 2 H+ + Protoheme | cytosol | - | F935_RS13405 | -
HEMEOS: Heme O synthase | Farnesyl diphosphate + H2O + Protoheme → Heme O + Diphosphate | cytosol | 2.5.1.- | F935_RS03825 | -
G1SAT: glutamate-1-semialdehyde aminotransferase | L-Glutamate 1-semialdehyde ⇌ 5-Amino-4-oxopentanoate | cytosol | 5.4.3.8 | F935_RS02315 | -
PPBNGS: Porphobilinogen Synthase | 2 5-Amino-4-oxopentanoate → 2 H2O + H+ + Porphobilinogen | cytosol | 4.2.1.24 | F935_RS11085 | -
HMBS: Hydroxymethylbilane Synthase | H2O + 4 Porphobilinogen → Hydroxymethylbilane + 4 Ammonium | cytosol | 2.5.1.61, 4.3.1.8 | F935_RS14015 | -
UPP3S: Uroporphyrinogen-Iii Synthase | Hydroxymethylbilane → H2O + Uroporphyrinogen III | cytosol | 4.2.1.75 | F935_RS14010 | -
UPPDC1: Uroporphyrinogen Decarboxylase (Uroporphyrinogen Iii) | 4 H+ + Uroporphyrinogen III → 4 CO2 + Coproporphyrinogen III | cytosol | 4.1.1.37 | F935_RS02640 | -
CPPPGO: Coproporphyrinogen Oxidase (O2 Required) | Coproporphyrinogen III + 2 H+ + O2 → 2 CO2 + 2 H2O + Protoporphyrinogen IX | cytosol | 1.3.3.3 | F935_RS17400 | -
UPPDC2b: uroporphyrinogen decarboxylase (uroporphyrinogen I) | UroporphyrinogenI + 4 H+ → 4 CO2 + Coproporphyrinogen I | cytosol | 4.1.1.37 | F935_RS02640 | -